Phosphatidylethanolamine Biosynthesis PE(18:1(9Z)/18:0) (SMP0150561, PW152230)

Organism: Bos taurus
Category: Metabolite Pathway / Metabolic
Propagated by homology from SMP0015263

Reactions among these elements:
1. Ethanolamine + Adenosine triphosphate => O-Phosphoethanolamine + Adenosine diphosphate + Hydrogen Ion; catalysed by Choline/ethanolamine kinase
2. Cytidine triphosphate + O-Phosphoethanolamine => Pyrophosphate + CDP-ethanolamine; catalysed by Ethanolamine-phosphate cytidylyltransferase (PCYT2)
3. CDP-ethanolamine + DG(18:1(9Z)/18:0/0:0) => Cytidine monophosphate + PE(18:1(9Z)/18:0); catalysed by Choline/ethanolaminephosphotransferase
4. PC(18:1(9Z)/18:0) + L-Serine => Choline + PS(18:1(9Z)/18:0); catalysed by Phosphatidylserine synthase
5. PS(18:1(9Z)/18:0) => PE(18:1(9Z)/18:0) + Carbon dioxide; catalysed by Phosphatidylserine decarboxylase

Proteins:
Ethanolamine-phosphate cytidylyltransferase (PCYT2, Q5EA75)

Metabolites:
Adenosine diphosphate; Adenosine triphosphate; Carbon dioxide; CDP-ethanolamine; Choline; Cytidine monophosphate; Cytidine triphosphate; DG(18:1(9Z)/18:0/0:0); Ethanolamine; Hydrogen Ion; L-Serine; O-Phosphoethanolamine; PC(18:1(9Z)/18:0); PE(18:1(9Z)/18:0); Phosphatidylcholine; PS(18:1(9Z)/18:0); Pyrophosphate

Summary:
Phosphatidylethanolamines (PE) are a class of phospholipids that incorporate a phosphoric acid headgroup into a diacylglycerol backbone. They are the second most abundant phospholipid in eukaryotic cell membranes, and contrary to phosphatidylcholine, it is concentrated with phosphatidylserine in the cell membrane's inner leaflet. In Homo sapiens, there exist two phosphatidylethanolamine biosynthesis pathways. In the visualization, all enzymes that are dark green in colour are membrane-localized. The first pathway synthesizes phosphatidylethanolamine from ethanolamine via the Kennedy pathway. First, the cytosol-localized enzyme choline/ethanolamine kinase catalyzes the conversion of choline into phosphocholine. Second, choline-phosphate cytidylyltransferase, localized to the endoplasmic reticulum membrane, catalyzes the conversion of phosphocholine to CDP-choline. Last, choline/ethanolaminephosphotransferase catalyzes phosphatidylcholine biosynthesis from CDP-choline. It requires either magnesium or manganese ions as cofactors. Phosphatidylethanolamine is also synthesized from phosphatidylserine at the mitochondrial inner membrane by phosphatidylserine decarboxylase. Phosphatidylserine, itself, is synthesized using a base-exchange reaction with phosphatidylcholine. This reaction is catalyzed by phosphatidylserine synthase which is located in the endoplasmic reticulum membrane.

References:
PMID 19393038, PMID 16305752, PMID 6859873